ecModel_batch (SysBioChalmers/EnzymeConstrained_humanModels): Inositol phosphate metabolism (part 2 of 2)
Organism: Homo sapiens
428 reactions and 115 genes.

217. (No1)
   1D-myo-inositol-1,3,4-trisphosphate [cytosol] + ATP [cytosol] + 7.7809e-07 prot_Q13572 [extracellular] -> 1D-myo-inositol-1,3,4,6-tetrakisphosphate [cytosol] + ADP [cytosol] + H+ [cytosol]
   Genes: ITPK1

218. (No1)
   1D-myo-inositol-1,3,4,6-tetrakisphosphate [cytosol] + ATP [cytosol] + 0.00014119 prot_Q8NFU5 [extracellular] -> 1D-myo-inositol-1,3,4,5,6-pentakisphosphate [cytosol] + ADP [cytosol] + H+ [cytosol]
   Genes: IPMK

219. (No1)
   1D-myo-inositol-1,3,4-trisphosphate [cytosol] + H2O [cytosol] + 3.0547e-05 prot_P49441 [extracellular] -> 1D-myo-inositol-3,4-bisphosphate [cytosol] + Pi [cytosol]
   Genes: INPP1

220. (arm)
   1D-myo-inositol-3,4-bisphosphate + H2O -> pmet_HMR_6570  (cytosol)
   Genes: INPP4A or INPP4B

221. (No1)
   2.8607e-07 prot_Q96PE3 [extracellular] + pmet_HMR_6570 [cytosol] -> 1D-myo-inositol-3-phosphate [cytosol] + Pi [cytosol]
   Genes: INPP4A

222. (No2)
   2.8607e-07 prot_O15327 [extracellular] + pmet_HMR_6570 [cytosol] -> 1D-myo-inositol-3-phosphate [cytosol] + Pi [cytosol]
   Genes: INPP4B

223. (No2)
   9.6848e-07 prot_Q9BT40 [extracellular] + pmet_HMR_6565 [cytosol] -> 1D-myo-inositol-1,3,4-trisphosphate [cytosol] + Pi [cytosol]
   Genes: INPP5K

224. (No3)
   pmet_HMR_6565 [cytosol] + 2.8607e-07 prot_Q92835 [extracellular] -> 1D-myo-inositol-1,3,4-trisphosphate [cytosol] + Pi [cytosol]
   Genes: INPP5D

225. (No4)
   9.6848e-07 prot_Q15735 [extracellular] + pmet_HMR_6565 [cytosol] -> 1D-myo-inositol-1,3,4-trisphosphate [cytosol] + Pi [cytosol]
   Genes: INPP5J

226. (No2)
   pmet_HMR_6563 [cytosol] + 0.00025253 prot_P23677 [extracellular] -> 1D-myo-inositol-1,3,4,5-tetrakisphosphate [cytosol] + ADP [cytosol] + H+ [cytosol]
   Genes: ITPKA

227. (No3)
   pmet_HMR_6563 [cytosol] + 0.00025253 prot_P27987 [extracellular] -> 1D-myo-inositol-1,3,4,5-tetrakisphosphate [cytosol] + ADP [cytosol] + H+ [cytosol]
   Genes: ITPKB

228. (No2)
   3.2051e-07 prot_Q4KWH8 [extracellular] + pmet_HMR_6559 [cytosol] -> 1,2-diacylglycerol-LD-TAG pool [cytosol] + D-myo-inositol-1,4,5-trisphosphate [cytosol] + H+ [cytosol]
   Genes: PLCH1

229. (No3)
   3.2051e-07 prot_Q9BRC7 [extracellular] + pmet_HMR_6559 [cytosol] -> 1,2-diacylglycerol-LD-TAG pool [cytosol] + D-myo-inositol-1,4,5-trisphosphate [cytosol] + H+ [cytosol]
   Genes: PLCD4

230. (No4)
   3.2051e-07 prot_Q15111 [extracellular] + pmet_HMR_6559 [cytosol] -> 1,2-diacylglycerol-LD-TAG pool [cytosol] + D-myo-inositol-1,4,5-trisphosphate [cytosol] + H+ [cytosol]
   Genes: PLCL1

231. (No5)
   3.2051e-07 prot_P19174 [extracellular] + pmet_HMR_6559 [cytosol] -> 1,2-diacylglycerol-LD-TAG pool [cytosol] + D-myo-inositol-1,4,5-trisphosphate [cytosol] + H+ [cytosol]
   Genes: PLCG1

232. (No6)
   3.2051e-07 prot_Q00722 [extracellular] + pmet_HMR_6559 [cytosol] -> 1,2-diacylglycerol-LD-TAG pool [cytosol] + D-myo-inositol-1,4,5-trisphosphate [cytosol] + H+ [cytosol]
   Genes: PLCB2

233. (No7)
   3.2051e-07 prot_Q9P212 [extracellular] + pmet_HMR_6559 [cytosol] -> 1,2-diacylglycerol-LD-TAG pool [cytosol] + D-myo-inositol-1,4,5-trisphosphate [cytosol] + H+ [cytosol]
   Genes: PLCE1

234. (No8)
   3.2051e-07 prot_Q86YW0 [extracellular] + pmet_HMR_6559 [cytosol] -> 1,2-diacylglycerol-LD-TAG pool [cytosol] + D-myo-inositol-1,4,5-trisphosphate [cytosol] + H+ [cytosol]
   Genes: PLCZ1

235. (No9)
   3.2051e-07 prot_O75038 [extracellular] + pmet_HMR_6559 [cytosol] -> 1,2-diacylglycerol-LD-TAG pool [cytosol] + D-myo-inositol-1,4,5-trisphosphate [cytosol] + H+ [cytosol]
   Genes: PLCH2

236. (No10)
   3.2051e-07 prot_Q01970 [extracellular] + pmet_HMR_6559 [cytosol] -> 1,2-diacylglycerol-LD-TAG pool [cytosol] + D-myo-inositol-1,4,5-trisphosphate [cytosol] + H+ [cytosol]
   Genes: PLCB3

237. (No11)
   3.2051e-07 prot_Q9UPR0 [extracellular] + pmet_HMR_6559 [cytosol] -> 1,2-diacylglycerol-LD-TAG pool [cytosol] + D-myo-inositol-1,4,5-trisphosphate [cytosol] + H+ [cytosol]
   Genes: PLCL2

238. (No12)
   3.2051e-07 prot_Q8N3E9 [extracellular] + pmet_HMR_6559 [cytosol] -> 1,2-diacylglycerol-LD-TAG pool [cytosol] + D-myo-inositol-1,4,5-trisphosphate [cytosol] + H+ [cytosol]
   Genes: PLCD3

239. (No13)
   3.2051e-07 prot_Q9NQ66 [extracellular] + pmet_HMR_6559 [cytosol] -> 1,2-diacylglycerol-LD-TAG pool [cytosol] + D-myo-inositol-1,4,5-trisphosphate [cytosol] + H+ [cytosol]
   Genes: ENSG00000182621

240. (No14)
   3.2051e-07 prot_P51178 [extracellular] + pmet_HMR_6559 [cytosol] -> 1,2-diacylglycerol-LD-TAG pool [cytosol] + D-myo-inositol-1,4,5-trisphosphate [cytosol] + H+ [cytosol]
   Genes: PLCD1

241. (No15)
   3.2051e-07 prot_P16885 [extracellular] + pmet_HMR_6559 [cytosol] -> 1,2-diacylglycerol-LD-TAG pool [cytosol] + D-myo-inositol-1,4,5-trisphosphate [cytosol] + H+ [cytosol]
   Genes: ENSG00000197943

242. (No16)
   3.2051e-07 prot_Q0VAA5 [extracellular] + pmet_HMR_6559 [cytosol] -> 1,2-diacylglycerol-LD-TAG pool [cytosol] + D-myo-inositol-1,4,5-trisphosphate [cytosol] + H+ [cytosol]
   Genes: PLCXD2

243. (No2)
   1.0767e-06 prot_P60484 [extracellular] + pmet_HMR_6556 [cytosol] -> phosphatidylinositol-4,5-bisphosphate [cytosol] + Pi [cytosol]
   Genes: PTEN

244. (No2)
   0.00060106 prot_Q99755 [extracellular] + pmet_HMR_6595 [cytosol] -> ADP [cytosol] + H+ [cytosol] + phosphatidylinositol-3,4,5-trisphosphate [cytosol]
   Genes: PIP5K1A

245. (No3)
   0.00060106 prot_Q5T9C9 [extracellular] + pmet_HMR_6595 [cytosol] -> ADP [cytosol] + H+ [cytosol] + phosphatidylinositol-3,4,5-trisphosphate [cytosol]
   Genes: PIP5KL1

246. (No4)
   0.00060106 prot_O60331 [extracellular] + pmet_HMR_6595 [cytosol] -> ADP [cytosol] + H+ [cytosol] + phosphatidylinositol-3,4,5-trisphosphate [cytosol]
   Genes: PIP5K1C

247. (No2)
   pmet_HMR_6553 [cytosol] + 2.8607e-07 prot_Q86T03 [extracellular] -> 1-phosphatidyl-1D-myo-inositol-5-phosphate [cytosol] + Pi [cytosol]
   Genes: PIP4P1

248. (No2)
   pmet_HMR_6551 [cytosol] + 0.00060106 prot_Q99755 [extracellular] -> ADP [cytosol] + H+ [cytosol] + phosphatidylinositol-4,5-bisphosphate [cytosol]
   Genes: PIP5K1A

249. (No3)
   pmet_HMR_6551 [cytosol] + 0.00060106 prot_Q5T9C9 [extracellular] -> ADP [cytosol] + H+ [cytosol] + phosphatidylinositol-4,5-bisphosphate [cytosol]
   Genes: PIP5KL1

250. (No4)
   pmet_HMR_6551 [cytosol] + 0.00060106 prot_O60331 [extracellular] -> ADP [cytosol] + H+ [cytosol] + phosphatidylinositol-4,5-bisphosphate [cytosol]
   Genes: PIP5K1C

251. (arm)
   1-phosphatidyl-1D-myo-inositol-4-phosphate + H2O -> pmet_HMR_8822  (cytosol)
   Genes: PLCB4 or PLCH1 or PLCD4 or PLCL1 or PLCG1 or PLCB2 or PLCE1 or PLCZ1 or PLCH2 or PLCB3 or PLCL2 or PLCD3 or ENSG00000182621 or PLCD1 or ENSG00000197943 or PLCXD2

252. (No1)
   3.2051e-07 prot_Q15147 [extracellular] + pmet_HMR_8822 [cytosol] -> 1,2-diacylglycerol-LD-TAG pool [cytosol] + 1D-myo-inositol-1,4-bisphosphate [cytosol] + H+ [cytosol]
   Genes: PLCB4

253. (No2)
   3.2051e-07 prot_Q4KWH8 [extracellular] + pmet_HMR_8822 [cytosol] -> 1,2-diacylglycerol-LD-TAG pool [cytosol] + 1D-myo-inositol-1,4-bisphosphate [cytosol] + H+ [cytosol]
   Genes: PLCH1

254. (No3)
   3.2051e-07 prot_Q9BRC7 [extracellular] + pmet_HMR_8822 [cytosol] -> 1,2-diacylglycerol-LD-TAG pool [cytosol] + 1D-myo-inositol-1,4-bisphosphate [cytosol] + H+ [cytosol]
   Genes: PLCD4

255. (No4)
   3.2051e-07 prot_Q15111 [extracellular] + pmet_HMR_8822 [cytosol] -> 1,2-diacylglycerol-LD-TAG pool [cytosol] + 1D-myo-inositol-1,4-bisphosphate [cytosol] + H+ [cytosol]
   Genes: PLCL1

256. (No5)
   3.2051e-07 prot_P19174 [extracellular] + pmet_HMR_8822 [cytosol] -> 1,2-diacylglycerol-LD-TAG pool [cytosol] + 1D-myo-inositol-1,4-bisphosphate [cytosol] + H+ [cytosol]
   Genes: PLCG1

257. (No6)
   3.2051e-07 prot_Q00722 [extracellular] + pmet_HMR_8822 [cytosol] -> 1,2-diacylglycerol-LD-TAG pool [cytosol] + 1D-myo-inositol-1,4-bisphosphate [cytosol] + H+ [cytosol]
   Genes: PLCB2

258. (No7)
   3.2051e-07 prot_Q9P212 [extracellular] + pmet_HMR_8822 [cytosol] -> 1,2-diacylglycerol-LD-TAG pool [cytosol] + 1D-myo-inositol-1,4-bisphosphate [cytosol] + H+ [cytosol]
   Genes: PLCE1

259. (No8)
   3.2051e-07 prot_Q86YW0 [extracellular] + pmet_HMR_8822 [cytosol] -> 1,2-diacylglycerol-LD-TAG pool [cytosol] + 1D-myo-inositol-1,4-bisphosphate [cytosol] + H+ [cytosol]
   Genes: PLCZ1

260. (No9)
   3.2051e-07 prot_O75038 [extracellular] + pmet_HMR_8822 [cytosol] -> 1,2-diacylglycerol-LD-TAG pool [cytosol] + 1D-myo-inositol-1,4-bisphosphate [cytosol] + H+ [cytosol]
   Genes: PLCH2

261. (No10)
   3.2051e-07 prot_Q01970 [extracellular] + pmet_HMR_8822 [cytosol] -> 1,2-diacylglycerol-LD-TAG pool [cytosol] + 1D-myo-inositol-1,4-bisphosphate [cytosol] + H+ [cytosol]
   Genes: PLCB3

262. (No11)
   3.2051e-07 prot_Q9UPR0 [extracellular] + pmet_HMR_8822 [cytosol] -> 1,2-diacylglycerol-LD-TAG pool [cytosol] + 1D-myo-inositol-1,4-bisphosphate [cytosol] + H+ [cytosol]
   Genes: PLCL2

263. (No12)
   3.2051e-07 prot_Q8N3E9 [extracellular] + pmet_HMR_8822 [cytosol] -> 1,2-diacylglycerol-LD-TAG pool [cytosol] + 1D-myo-inositol-1,4-bisphosphate [cytosol] + H+ [cytosol]
   Genes: PLCD3

264. (No13)
   3.2051e-07 prot_Q9NQ66 [extracellular] + pmet_HMR_8822 [cytosol] -> 1,2-diacylglycerol-LD-TAG pool [cytosol] + 1D-myo-inositol-1,4-bisphosphate [cytosol] + H+ [cytosol]
   Genes: ENSG00000182621

265. (No14)
   3.2051e-07 prot_P51178 [extracellular] + pmet_HMR_8822 [cytosol] -> 1,2-diacylglycerol-LD-TAG pool [cytosol] + 1D-myo-inositol-1,4-bisphosphate [cytosol] + H+ [cytosol]
   Genes: PLCD1

266. (No15)
   3.2051e-07 prot_P16885 [extracellular] + pmet_HMR_8822 [cytosol] -> 1,2-diacylglycerol-LD-TAG pool [cytosol] + 1D-myo-inositol-1,4-bisphosphate [cytosol] + H+ [cytosol]
   Genes: ENSG00000197943

267. (No16)
   3.2051e-07 prot_Q0VAA5 [extracellular] + pmet_HMR_8822 [cytosol] -> 1,2-diacylglycerol-LD-TAG pool [cytosol] + 1D-myo-inositol-1,4-bisphosphate [cytosol] + H+ [cytosol]
   Genes: PLCXD2

268. (No2)
   pmet_HMR_6550 [cytosol] + 1.0767e-06 prot_P60484 [extracellular] -> 1-phosphatidyl-1D-myo-inositol-4-phosphate [cytosol] + Pi [cytosol]
   Genes: PTEN

269. (No2)
   0.00060106 prot_Q99755 [extracellular] + pmet_HMR_8813 [cytosol] -> 1-phosphatidyl-1D-myo-inositol-3,4-bisphosphate [cytosol] + ADP [cytosol] + H+ [cytosol]
   Genes: PIP5K1A

270. (No3)
   0.00060106 prot_Q5T9C9 [extracellular] + pmet_HMR_8813 [cytosol] -> 1-phosphatidyl-1D-myo-inositol-3,4-bisphosphate [cytosol] + ADP [cytosol] + H+ [cytosol]
   Genes: PIP5KL1

271. (No4)
   0.00060106 prot_O60331 [extracellular] + pmet_HMR_8813 [cytosol] -> 1-phosphatidyl-1D-myo-inositol-3,4-bisphosphate [cytosol] + ADP [cytosol] + H+ [cytosol]
   Genes: PIP5K1C

272. (arm)
   1-phosphatidyl-1D-myo-inositol-3-phosphate + ATP -> pmet_HMR_8815  (cytosol)
   Genes: PIP5K1B or PIP5K1A or PIP5KL1 or PIP5K1C

273. (No1)
   0.00060106 prot_O14986 [extracellular] + pmet_HMR_8815 [cytosol] -> ADP [cytosol] + H+ [cytosol] + phosphatidylinositol-3,5-bisphosphate [cytosol]
   Genes: PIP5K1B

274. (No2)
   0.00060106 prot_Q99755 [extracellular] + pmet_HMR_8815 [cytosol] -> ADP [cytosol] + H+ [cytosol] + phosphatidylinositol-3,5-bisphosphate [cytosol]
   Genes: PIP5K1A

275. (No3)
   0.00060106 prot_Q5T9C9 [extracellular] + pmet_HMR_8815 [cytosol] -> ADP [cytosol] + H+ [cytosol] + phosphatidylinositol-3,5-bisphosphate [cytosol]
   Genes: PIP5KL1

276. (No4)
   0.00060106 prot_O60331 [extracellular] + pmet_HMR_8815 [cytosol] -> ADP [cytosol] + H+ [cytosol] + phosphatidylinositol-3,5-bisphosphate [cytosol]
   Genes: PIP5K1C

277. (No2)
   pmet_HMR_6545 [cytosol] + 1.5432e-05 prot_Q9NRX4 [extracellular] -> 1-phosphatidyl-1D-myo-inositol-3-phosphate [cytosol] + Pi [cytosol]
   Genes: PHPT1

278. (No3)
   pmet_HMR_6545 [cytosol] + 2.8607e-07 prot_Q13613 [extracellular] -> 1-phosphatidyl-1D-myo-inositol-3-phosphate [cytosol] + Pi [cytosol]
   Genes: MTMR1

279. (No4)
   pmet_HMR_6545 [cytosol] + 2.8607e-07 prot_Q13614 [extracellular] -> 1-phosphatidyl-1D-myo-inositol-3-phosphate [cytosol] + Pi [cytosol]
   Genes: MTMR2

280. (No5)
   pmet_HMR_6545 [cytosol] + 2.8607e-07 prot_Q96EF0 [extracellular] -> 1-phosphatidyl-1D-myo-inositol-3-phosphate [cytosol] + Pi [cytosol]
   Genes: MTMR8

281. (No6)
   pmet_HMR_6545 [cytosol] + 2.8607e-07 prot_Q63HR2 [extracellular] -> 1-phosphatidyl-1D-myo-inositol-3-phosphate [cytosol] + Pi [cytosol]
   Genes: TNS2

282. (No7)
   pmet_HMR_6545 [cytosol] + 2.8607e-07 prot_Q86UY8 [extracellular] -> 1-phosphatidyl-1D-myo-inositol-3-phosphate [cytosol] + Pi [cytosol]
   Genes: NT5DC3

283. (No8)
   pmet_HMR_6545 [cytosol] + 2.8607e-07 prot_Q92562 [extracellular] -> 1-phosphatidyl-1D-myo-inositol-3-phosphate [cytosol] + Pi [cytosol]
   Genes: FIG4

284. (No9)
   pmet_HMR_6545 [cytosol] + 2.8607e-07 prot_Q32ZL2 [extracellular] -> 1-phosphatidyl-1D-myo-inositol-3-phosphate [cytosol] + Pi [cytosol]
   Genes: PLPPR5

285. (No10)
   2.8607e-07 prot_Q8TCD5 [extracellular] + pmet_HMR_6545 [cytosol] -> 1-phosphatidyl-1D-myo-inositol-3-phosphate [cytosol] + Pi [cytosol]
   Genes: NT5C

286. (No11)
   2.8607e-07 prot_Q9BX95 [extracellular] + pmet_HMR_6545 [cytosol] -> 1-phosphatidyl-1D-myo-inositol-3-phosphate [cytosol] + Pi [cytosol]
   Genes: SGPP1

287. (No12)
   pmet_HMR_6545 [cytosol] + 2.8607e-07 prot_Q05D32 [extracellular] -> 1-phosphatidyl-1D-myo-inositol-3-phosphate [cytosol] + Pi [cytosol]
   Genes: CTDSPL2

288. (No13)
   pmet_HMR_6545 [cytosol] + 2.8607e-07 prot_Q9Y217 [extracellular] -> 1-phosphatidyl-1D-myo-inositol-3-phosphate [cytosol] + Pi [cytosol]
   Genes: MTMR6

289. (No14)
   2.8607e-07 prot_O75319 [extracellular] + pmet_HMR_6545 [cytosol] -> 1-phosphatidyl-1D-myo-inositol-3-phosphate [cytosol] + Pi [cytosol]
   Genes: DUSP11

290. (No15)
   2.8607e-07 prot_A2A3K4 [extracellular] + pmet_HMR_6545 [cytosol] -> 1-phosphatidyl-1D-myo-inositol-3-phosphate [cytosol] + Pi [cytosol]
   Genes: PTPDC1

291. (No16)
   pmet_HMR_6545 [cytosol] + 2.8607e-07 prot_Q8NBV4 [extracellular] -> 1-phosphatidyl-1D-myo-inositol-3-phosphate [cytosol] + Pi [cytosol]
   Genes: PLPP7

292. (No17)
   pmet_HMR_6545 [cytosol] + 2.8607e-07 prot_Q8IWX5 [extracellular] -> 1-phosphatidyl-1D-myo-inositol-3-phosphate [cytosol] + Pi [cytosol]
   Genes: SGPP2

293. (No18)
   pmet_HMR_6545 [cytosol] + 2.8607e-07 prot_Q8NCE2 [extracellular] -> 1-phosphatidyl-1D-myo-inositol-3-phosphate [cytosol] + Pi [cytosol]
   Genes: MTMR14

294. (No19)
   pmet_HMR_6545 [cytosol] + 2.8607e-07 prot_O15357 [extracellular] -> 1-phosphatidyl-1D-myo-inositol-3-phosphate [cytosol] + Pi [cytosol]
   Genes: INPPL1

295. (No20)
   pmet_HMR_6545 [cytosol] + 0.00019841 prot_Q10713 [extracellular] -> 1-phosphatidyl-1D-myo-inositol-3-phosphate [cytosol] + Pi [cytosol]
   Genes: PMPCA

296. (No21)
   pmet_HMR_6545 [cytosol] + 1.712e-05 prot_Q9Y2H2 [extracellular] -> 1-phosphatidyl-1D-myo-inositol-3-phosphate [cytosol] + Pi [cytosol]
   Genes: INPP5F

297. (No22)
   pmet_HMR_6545 [cytosol] + 2.8607e-07 prot_Q8WXK4 [extracellular] -> 1-phosphatidyl-1D-myo-inositol-3-phosphate [cytosol] + Pi [cytosol]
   Genes: ASB12

298. (No23)
   2.8607e-07 prot_Q9NPB1 [extracellular] + pmet_HMR_6545 [cytosol] -> 1-phosphatidyl-1D-myo-inositol-3-phosphate [cytosol] + Pi [cytosol]
   Genes: NT5M

299. (No24)
   pmet_HMR_6545 [cytosol] + 2.8607e-07 prot_Q8IY26 [extracellular] -> 1-phosphatidyl-1D-myo-inositol-3-phosphate [cytosol] + Pi [cytosol]
   Genes: PLPP6

300. (No25)
   pmet_HMR_6545 [cytosol] + 2.8607e-07 prot_Q9NTJ5 [extracellular] -> 1-phosphatidyl-1D-myo-inositol-3-phosphate [cytosol] + Pi [cytosol]
   Genes: SACM1L

301. (No26)
   pmet_HMR_6545 [cytosol] + 2.8607e-07 prot_Q86V88 [extracellular] -> 1-phosphatidyl-1D-myo-inositol-3-phosphate [cytosol] + Pi [cytosol]
   Genes: MDP1

302. (No2)
   pmet_HMR_6549 [cytosol] + 2.8607e-07 prot_O15327 [extracellular] -> 1-phosphatidyl-1D-myo-inositol-3-phosphate [cytosol] + Pi [cytosol]
   Genes: INPP4B

303. (No2)
   pmet_HMR_6548 [cytosol] + 7.7809e-07 prot_O75747 [extracellular] -> 1-phosphatidyl-1D-myo-inositol-3,4-bisphosphate [cytosol] + ADP [cytosol] + H+ [cytosol]
   Genes: PIK3C2G

304. (No3)
   pmet_HMR_6548 [cytosol] + 7.7809e-07 prot_Q8WYR1 [extracellular] -> 1-phosphatidyl-1D-myo-inositol-3,4-bisphosphate [cytosol] + ADP [cytosol] + H+ [cytosol]
   Genes: PIK3R5

305. (No2)
   pmet_HMR_6552 [cytosol] + 0.00012816 prot_Q01968 [extracellular] -> 1-phosphatidyl-1D-myo-inositol-4-phosphate [cytosol] + Pi [cytosol]
   Genes: OCRL

306. (No3)
   pmet_HMR_6552 [cytosol] + 0.00012816 prot_Q9NRR6 [extracellular] -> 1-phosphatidyl-1D-myo-inositol-4-phosphate [cytosol] + Pi [cytosol]
   Genes: INPP5E

307. (No4)
   pmet_HMR_6552 [cytosol] + 0.00012816 prot_O43426 [extracellular] -> 1-phosphatidyl-1D-myo-inositol-4-phosphate [cytosol] + Pi [cytosol]
   Genes: SYNJ1

308. (No5)
   pmet_HMR_6552 [cytosol] + 0.00012816 prot_P32019 [extracellular] -> 1-phosphatidyl-1D-myo-inositol-4-phosphate [cytosol] + Pi [cytosol]
   Genes: INPP5B

309. (No2)
   pmet_HMR_6554 [cytosol] + 0.026455 prot_Q8TBX8 [extracellular] -> ADP [cytosol] + phosphatidylinositol-4,5-bisphosphate [cytosol]
   Genes: PIP4K2C

310. (No3)
   pmet_HMR_6554 [cytosol] + 0.026455 prot_P78356 [extracellular] -> ADP [cytosol] + phosphatidylinositol-4,5-bisphosphate [cytosol]
   Genes: PIP4K2B

311. (No2)
   0.00060106 prot_Q99755 [extracellular] + pmet_HMR_6579 [cytosol] -> 1-phosphatidyl-1D-myo-inositol-5-phosphate [cytosol] + ADP [cytosol]
   Genes: PIP5K1A

312. (No3)
   0.00060106 prot_Q5T9C9 [extracellular] + pmet_HMR_6579 [cytosol] -> 1-phosphatidyl-1D-myo-inositol-5-phosphate [cytosol] + ADP [cytosol]
   Genes: PIP5KL1

313. (No4)
   0.00060106 prot_O60331 [extracellular] + pmet_HMR_6579 [cytosol] -> 1-phosphatidyl-1D-myo-inositol-5-phosphate [cytosol] + ADP [cytosol]
   Genes: PIP5K1C

314. (No2)
   1.5432e-05 prot_Q9NRX4 [extracellular] + pmet_HMR_6547 [cytosol] -> PI pool [cytosol] + Pi [cytosol]
   Genes: PHPT1

315. (No3)
   2.8607e-07 prot_Q13613 [extracellular] + pmet_HMR_6547 [cytosol] -> PI pool [cytosol] + Pi [cytosol]
   Genes: MTMR1

316. (No4)
   2.8607e-07 prot_Q13614 [extracellular] + pmet_HMR_6547 [cytosol] -> PI pool [cytosol] + Pi [cytosol]
   Genes: MTMR2

317. (No5)
   2.8607e-07 prot_Q96EF0 [extracellular] + pmet_HMR_6547 [cytosol] -> PI pool [cytosol] + Pi [cytosol]
   Genes: MTMR8

318. (No6)
   2.8607e-07 prot_Q63HR2 [extracellular] + pmet_HMR_6547 [cytosol] -> PI pool [cytosol] + Pi [cytosol]
   Genes: TNS2

319. (No7)
   2.8607e-07 prot_Q86UY8 [extracellular] + pmet_HMR_6547 [cytosol] -> PI pool [cytosol] + Pi [cytosol]
   Genes: NT5DC3

320. (No8)
   2.8607e-07 prot_Q92562 [extracellular] + pmet_HMR_6547 [cytosol] -> PI pool [cytosol] + Pi [cytosol]
   Genes: FIG4

321. (No9)
   2.8607e-07 prot_Q32ZL2 [extracellular] + pmet_HMR_6547 [cytosol] -> PI pool [cytosol] + Pi [cytosol]
   Genes: PLPPR5

322. (No10)
   2.8607e-07 prot_Q8TCD5 [extracellular] + pmet_HMR_6547 [cytosol] -> PI pool [cytosol] + Pi [cytosol]
   Genes: NT5C

323. (No11)
   2.8607e-07 prot_Q9BX95 [extracellular] + pmet_HMR_6547 [cytosol] -> PI pool [cytosol] + Pi [cytosol]
   Genes: SGPP1

324. (No12)
   2.8607e-07 prot_Q05D32 [extracellular] + pmet_HMR_6547 [cytosol] -> PI pool [cytosol] + Pi [cytosol]
   Genes: CTDSPL2

325. (No13)
   2.8607e-07 prot_Q9Y217 [extracellular] + pmet_HMR_6547 [cytosol] -> PI pool [cytosol] + Pi [cytosol]
   Genes: MTMR6

326. (No14)
   2.8607e-07 prot_O75319 [extracellular] + pmet_HMR_6547 [cytosol] -> PI pool [cytosol] + Pi [cytosol]
   Genes: DUSP11

327. (No15)
   2.8607e-07 prot_A2A3K4 [extracellular] + pmet_HMR_6547 [cytosol] -> PI pool [cytosol] + Pi [cytosol]
   Genes: PTPDC1

328. (No16)
   2.8607e-07 prot_Q8NBV4 [extracellular] + pmet_HMR_6547 [cytosol] -> PI pool [cytosol] + Pi [cytosol]
   Genes: PLPP7

329. (No17)
   2.8607e-07 prot_Q8IWX5 [extracellular] + pmet_HMR_6547 [cytosol] -> PI pool [cytosol] + Pi [cytosol]
   Genes: SGPP2

330. (No18)
   2.8607e-07 prot_Q8NCE2 [extracellular] + pmet_HMR_6547 [cytosol] -> PI pool [cytosol] + Pi [cytosol]
   Genes: MTMR14

331. (No19)
   2.8607e-07 prot_O15357 [extracellular] + pmet_HMR_6547 [cytosol] -> PI pool [cytosol] + Pi [cytosol]
   Genes: INPPL1

332. (No20)
   0.00019841 prot_Q10713 [extracellular] + pmet_HMR_6547 [cytosol] -> PI pool [cytosol] + Pi [cytosol]
   Genes: PMPCA

333. (No21)
   1.712e-05 prot_Q9Y2H2 [extracellular] + pmet_HMR_6547 [cytosol] -> PI pool [cytosol] + Pi [cytosol]
   Genes: INPP5F

334. (No22)
   2.8607e-07 prot_Q9NPB1 [extracellular] + pmet_HMR_6547 [cytosol] -> PI pool [cytosol] + Pi [cytosol]
   Genes: NT5M

335. (No23)
   2.8607e-07 prot_Q8IY26 [extracellular] + pmet_HMR_6547 [cytosol] -> PI pool [cytosol] + Pi [cytosol]
   Genes: PLPP6

336. (No24)
   2.8607e-07 prot_Q9NTJ5 [extracellular] + pmet_HMR_6547 [cytosol] -> PI pool [cytosol] + Pi [cytosol]
   Genes: SACM1L

337. (No25)
   2.8607e-07 prot_Q86V88 [extracellular] + pmet_HMR_6547 [cytosol] -> PI pool [cytosol] + Pi [cytosol]
   Genes: MDP1

338. (No2)
   pmet_HMR_6546 [cytosol] + 0.00010028 prot_Q9UBF8 [extracellular] -> 1-phosphatidyl-1D-myo-inositol-4-phosphate [cytosol] + ADP [cytosol] + H+ [cytosol]
   Genes: PI4KB

339. (No3)
   pmet_HMR_6546 [cytosol] + 0.00010028 prot_Q9BTU6 [extracellular] -> 1-phosphatidyl-1D-myo-inositol-4-phosphate [cytosol] + ADP [cytosol] + H+ [cytosol]
   Genes: PI4K2A

340. (No4)
   pmet_HMR_6546 [cytosol] + 0.00010028 prot_P42356 [extracellular] -> 1-phosphatidyl-1D-myo-inositol-4-phosphate [cytosol] + ADP [cytosol] + H+ [cytosol]
   Genes: PI4KA

341. (No2)
   pmet_HMR_6543 [cytosol] + 2.8607e-07 prot_Q13496 [extracellular] -> PI pool [cytosol] + Pi [cytosol]
   Genes: MTM1

342. (arm)
   ATP + PI pool -> pmet_HMR_6580  (Golgi apparatus)
   Genes: PIP5K1B or PIP5K1A or PIP5KL1 or PIP5K1C

343. (No1)
   0.00060106 prot_O14986 [extracellular] + pmet_HMR_6580 [Golgi apparatus] -> 1-phosphatidyl-1D-myo-inositol-5-phosphate [Golgi apparatus] + ADP [Golgi apparatus]
   Genes: PIP5K1B

344. (arm)
   1-phosphatidyl-1D-myo-inositol-5-phosphate + H2O -> pmet_HMR_6584  (Golgi apparatus)
   Genes: TPTE2 or PTEN or ENSG00000284792

345. (No1)
   0.0023148 prot_Q6XPS3 [extracellular] + pmet_HMR_6584 [Golgi apparatus] -> PI pool [Golgi apparatus] + Pi [Golgi apparatus]
   Genes: TPTE2

346. (No2)
   1.0767e-06 prot_P60484 [extracellular] + pmet_HMR_6584 [Golgi apparatus] -> PI pool [Golgi apparatus] + Pi [Golgi apparatus]
   Genes: PTEN

347. (No2)
   0.00060106 prot_Q99755 [extracellular] + pmet_HMR_6580 [Golgi apparatus] -> 1-phosphatidyl-1D-myo-inositol-5-phosphate [Golgi apparatus] + ADP [Golgi apparatus]
   Genes: PIP5K1A

348. (No3)
   0.00060106 prot_Q5T9C9 [extracellular] + pmet_HMR_6580 [Golgi apparatus] -> 1-phosphatidyl-1D-myo-inositol-5-phosphate [Golgi apparatus] + ADP [Golgi apparatus]
   Genes: PIP5KL1

349. (No4)
   0.00060106 prot_O60331 [extracellular] + pmet_HMR_6580 [Golgi apparatus] -> 1-phosphatidyl-1D-myo-inositol-5-phosphate [Golgi apparatus] + ADP [Golgi apparatus]
   Genes: PIP5K1C

350. (arm)
   ATP + PI pool -> pmet_HMR_6581  (endoplasmic reticulum)
   Genes: PIP5K1B or PIP5K1A or PIP5KL1 or PIP5K1C

351. (No1)
   0.00060106 prot_O14986 [extracellular] + pmet_HMR_6581 [endoplasmic reticulum] -> 1-phosphatidyl-1D-myo-inositol-5-phosphate [endoplasmic reticulum] + ADP [endoplasmic reticulum]
   Genes: PIP5K1B

352. (arm)
   1-phosphatidyl-1D-myo-inositol-5-phosphate + H2O -> pmet_HMR_6585  (endoplasmic reticulum)
   Genes: TPTE2 or PTEN or ENSG00000284792

353. (No1)
   0.0023148 prot_Q6XPS3 [extracellular] + pmet_HMR_6585 [endoplasmic reticulum] -> PI pool [endoplasmic reticulum] + Pi [endoplasmic reticulum]
   Genes: TPTE2

354. (No2)
   1.0767e-06 prot_P60484 [extracellular] + pmet_HMR_6585 [endoplasmic reticulum] -> PI pool [endoplasmic reticulum] + Pi [endoplasmic reticulum]
   Genes: PTEN

355. (No2)
   0.00060106 prot_Q99755 [extracellular] + pmet_HMR_6581 [endoplasmic reticulum] -> 1-phosphatidyl-1D-myo-inositol-5-phosphate [endoplasmic reticulum] + ADP [endoplasmic reticulum]
   Genes: PIP5K1A

356. (No3)
   0.00060106 prot_Q5T9C9 [extracellular] + pmet_HMR_6581 [endoplasmic reticulum] -> 1-phosphatidyl-1D-myo-inositol-5-phosphate [endoplasmic reticulum] + ADP [endoplasmic reticulum]
   Genes: PIP5KL1

357. (No4)
   0.00060106 prot_O60331 [extracellular] + pmet_HMR_6581 [endoplasmic reticulum] -> 1-phosphatidyl-1D-myo-inositol-5-phosphate [endoplasmic reticulum] + ADP [endoplasmic reticulum]
   Genes: PIP5K1C

358. (No1)
   1D-myo-inositol-1,3,4,5-tetrakisphosphate [nucleus] + ATP [nucleus] + 0.00014119 prot_Q8NFU5 [extracellular] -> 1D-myo-inositol-1,3,4,5,6-pentakisphosphate [nucleus] + ADP [nucleus] + H+ [nucleus]
   Genes: IPMK

359. (No1)
   1D-myo-inositol-1,4,5,6-tetrakisphosphate [nucleus] + ATP [nucleus] + 0.00014119 prot_Q8NFU5 [extracellular] -> 1D-myo-inositol-1,3,4,5,6-pentakisphosphate [nucleus] + ADP [nucleus] + H+ [nucleus]
   Genes: IPMK

360. (No1)
   ATP [nucleus] + D-myo-inositol-1,4,5-trisphosphate [nucleus] + 0.00014119 prot_Q8NFU5 [extracellular] -> 1D-myo-inositol-1,4,5,6-tetrakisphosphate [nucleus] + ADP [nucleus] + H+ [nucleus]
   Genes: IPMK

361. (No1)
   ATP [nucleus] + D-myo-inositol-1,4,5-trisphosphate [nucleus] + 0.00014119 prot_Q8NFU5 [extracellular] -> 1D-myo-inositol-1,3,4,5-tetrakisphosphate [nucleus] + ADP [nucleus] + H+ [nucleus]
   Genes: IPMK

362. (No1)
   H2O [nucleus] + phosphatidylinositol-3,4,5-trisphosphate [nucleus] + 1.0767e-06 prot_P60484 [extracellular] -> phosphatidylinositol-4,5-bisphosphate [nucleus] + Pi [nucleus]
   Genes: PTEN

363. (arm)
   ATP + phosphatidylinositol-4,5-bisphosphate -> pmet_HMR_8816  (nucleus)
   Genes: PIK3CB or PIK3CG or PIK3CA or PIK3CD

364. (No1)
   7.7809e-07 prot_P42338 [extracellular] + pmet_HMR_8816 [nucleus] -> ADP [nucleus] + H+ [nucleus] + phosphatidylinositol-3,4,5-trisphosphate [nucleus]
   Genes: PIK3CB

365. (arm)
   H2O + phosphatidylinositol-3,4,5-trisphosphate -> pmet_HMR_8808  (nucleus)
   Genes: INPPL1 or INPP5D or ENSG00000281614

366. (No1)
   2.8607e-07 prot_O15357 [extracellular] + pmet_HMR_8808 [nucleus] -> 1-phosphatidyl-1D-myo-inositol-3,4-bisphosphate [nucleus] + Pi [nucleus]
   Genes: INPPL1

367. (No1)
   1-phosphatidyl-1D-myo-inositol-3,4-bisphosphate [nucleus] + H2O [nucleus] + 2.8607e-07 prot_Q13496 [extracellular] -> 1-phosphatidyl-1D-myo-inositol-4-phosphate [nucleus] + Pi [nucleus]
   Genes: MTM1

368. (arm)
   1-phosphatidyl-1D-myo-inositol-4-phosphate + ATP -> pmet_HMR_8819  (nucleus)
   Genes: (PIK3C2A and PIK3C2B) or PIK3C2G

369. (No1)
   7.7809e-07 prot_O00443 [extracellular] + 7.7809e-07 prot_O00750 [extracellular] + pmet_HMR_8819 [nucleus] -> 1-phosphatidyl-1D-myo-inositol-3,4-bisphosphate [nucleus] + ADP [nucleus] + H+ [nucleus]
   Genes: PIK3C2A and PIK3C2B

370. (arm)
   1-phosphatidyl-1D-myo-inositol-3,4-bisphosphate + H2O -> pmet_HMR_8810  (nucleus)
   Genes: INPP4A or INPP4B

371. (No1)
   2.8607e-07 prot_Q96PE3 [extracellular] + pmet_HMR_8810 [nucleus] -> 1-phosphatidyl-1D-myo-inositol-3-phosphate [nucleus] + Pi [nucleus]
   Genes: INPP4A

372. (No1)
   1-phosphatidyl-1D-myo-inositol-3-phosphate [nucleus] + H2O [nucleus] + 2.8607e-07 prot_Q13496 [extracellular] -> PI pool [nucleus] + Pi [nucleus]
   Genes: MTM1

373. (No1)
   ATP [nucleus] + PI pool [nucleus] + 0.015035 prot_Q8NEB9 [extracellular] -> 1-phosphatidyl-1D-myo-inositol-3-phosphate [nucleus] + ADP [nucleus] + H+ [nucleus]
   Genes: PIK3C3

374. (arm)
   1-phosphatidyl-1D-myo-inositol-3-phosphate + ATP -> pmet_HMR_8814  (nucleus)
   Genes: PIP5K1B or PIP5K1A or PIP5KL1 or PIP5K1C

375. (No1)
   0.00060106 prot_O14986 [extracellular] + pmet_HMR_8814 [nucleus] -> 1-phosphatidyl-1D-myo-inositol-3,4-bisphosphate [nucleus] + ADP [nucleus] + H+ [nucleus]
   Genes: PIP5K1B

376. (arm)
   1-phosphatidyl-1D-myo-inositol-3,4-bisphosphate + ATP -> pmet_HMR_8811  (nucleus)
   Genes: PIP5K1B or PIP5K1A or PIP5KL1 or PIP5K1C

377. (No1)
   0.00060106 prot_O14986 [extracellular] + pmet_HMR_8811 [nucleus] -> ADP [nucleus] + H+ [nucleus] + phosphatidylinositol-3,4,5-trisphosphate [nucleus]
   Genes: PIP5K1B

378. (No2)
   0.00060106 prot_Q99755 [extracellular] + pmet_HMR_8811 [nucleus] -> ADP [nucleus] + H+ [nucleus] + phosphatidylinositol-3,4,5-trisphosphate [nucleus]
   Genes: PIP5K1A

379. (No3)
   0.00060106 prot_Q5T9C9 [extracellular] + pmet_HMR_8811 [nucleus] -> ADP [nucleus] + H+ [nucleus] + phosphatidylinositol-3,4,5-trisphosphate [nucleus]
   Genes: PIP5KL1

380. (No4)
   0.00060106 prot_O60331 [extracellular] + pmet_HMR_8811 [nucleus] -> ADP [nucleus] + H+ [nucleus] + phosphatidylinositol-3,4,5-trisphosphate [nucleus]
   Genes: PIP5K1C

381. (No2)
   0.00060106 prot_Q99755 [extracellular] + pmet_HMR_8814 [nucleus] -> 1-phosphatidyl-1D-myo-inositol-3,4-bisphosphate [nucleus] + ADP [nucleus] + H+ [nucleus]
   Genes: PIP5K1A

382. (No3)
   0.00060106 prot_Q5T9C9 [extracellular] + pmet_HMR_8814 [nucleus] -> 1-phosphatidyl-1D-myo-inositol-3,4-bisphosphate [nucleus] + ADP [nucleus] + H+ [nucleus]
   Genes: PIP5KL1

383. (No4)
   0.00060106 prot_O60331 [extracellular] + pmet_HMR_8814 [nucleus] -> 1-phosphatidyl-1D-myo-inositol-3,4-bisphosphate [nucleus] + ADP [nucleus] + H+ [nucleus]
   Genes: PIP5K1C

384. (arm)
   ATP + PI pool -> pmet_HMR_8830  (nucleus)
   Genes: PI4K2B or PI4KB or PI4K2A or PI4KA or ENSG00000281028

385. (No1)
   0.00010028 prot_Q8TCG2 [extracellular] + pmet_HMR_8830 [nucleus] -> 1-phosphatidyl-1D-myo-inositol-4-phosphate [nucleus] + ADP [nucleus] + H+ [nucleus]
   Genes: PI4K2B

386. (arm)
   1-phosphatidyl-1D-myo-inositol-4-phosphate + ATP -> pmet_HMR_8821  (nucleus)
   Genes: PIP5K1B or PIP5K1A or PIP5KL1 or PIP5K1C

387. (No1)
   0.00060106 prot_O14986 [extracellular] + pmet_HMR_8821 [nucleus] -> ADP [nucleus] + H+ [nucleus] + phosphatidylinositol-4,5-bisphosphate [nucleus]
   Genes: PIP5K1B

388. (arm)
   H2O + phosphatidylinositol-4,5-bisphosphate -> pmet_HMR_8817  (nucleus)
   Genes: SYNJ2 or OCRL or INPP5E or SYNJ1 or INPP5B

389. (No1)
   0.00012816 prot_O15056 [extracellular] + pmet_HMR_8817 [nucleus] -> 1-phosphatidyl-1D-myo-inositol-4-phosphate [nucleus] + Pi [nucleus]
   Genes: SYNJ2

390. (No1)
   1-phosphatidyl-1D-myo-inositol-4-phosphate [nucleus] + H2O [nucleus] + 3.2051e-07 prot_Q9NQ66 [extracellular] -> 1,2-diacylglycerol-LD-TAG pool [nucleus] + 1D-myo-inositol-1,4-bisphosphate [nucleus] + H+ [nucleus]
   Genes: ENSG00000182621

391. (No2)
   0.00012816 prot_Q01968 [extracellular] + pmet_HMR_8817 [nucleus] -> 1-phosphatidyl-1D-myo-inositol-4-phosphate [nucleus] + Pi [nucleus]
   Genes: OCRL

392. (No3)
   0.00012816 prot_Q9NRR6 [extracellular] + pmet_HMR_8817 [nucleus] -> 1-phosphatidyl-1D-myo-inositol-4-phosphate [nucleus] + Pi [nucleus]
   Genes: INPP5E

393. (No4)
   0.00012816 prot_O43426 [extracellular] + pmet_HMR_8817 [nucleus] -> 1-phosphatidyl-1D-myo-inositol-4-phosphate [nucleus] + Pi [nucleus]
   Genes: SYNJ1

394. (No5)
   0.00012816 prot_P32019 [extracellular] + pmet_HMR_8817 [nucleus] -> 1-phosphatidyl-1D-myo-inositol-4-phosphate [nucleus] + Pi [nucleus]
   Genes: INPP5B

395. (arm)
   H2O + phosphatidylinositol-4,5-bisphosphate -> pmet_HMR_8818  (nucleus)
   Genes: PLCB4 or PLCD4 or PLCG1 or PLCB2 or PLCE1 or PLCZ1 or PLCB3 or PLCD3 or ENSG00000182621 or PLCD1 or ENSG00000197943

396. (No1)
   3.2051e-07 prot_Q15147 [extracellular] + pmet_HMR_8818 [nucleus] -> 1,2-diacylglycerol-LD-TAG pool [nucleus] + D-myo-inositol-1,4,5-trisphosphate [nucleus] + H+ [nucleus]
   Genes: PLCB4

397. (No2)
   3.2051e-07 prot_Q9BRC7 [extracellular] + pmet_HMR_8818 [nucleus] -> 1,2-diacylglycerol-LD-TAG pool [nucleus] + D-myo-inositol-1,4,5-trisphosphate [nucleus] + H+ [nucleus]
   Genes: PLCD4

398. (No3)
   3.2051e-07 prot_P19174 [extracellular] + pmet_HMR_8818 [nucleus] -> 1,2-diacylglycerol-LD-TAG pool [nucleus] + D-myo-inositol-1,4,5-trisphosphate [nucleus] + H+ [nucleus]
   Genes: PLCG1

399. (No4)
   3.2051e-07 prot_Q00722 [extracellular] + pmet_HMR_8818 [nucleus] -> 1,2-diacylglycerol-LD-TAG pool [nucleus] + D-myo-inositol-1,4,5-trisphosphate [nucleus] + H+ [nucleus]
   Genes: PLCB2

400. (No5)
   3.2051e-07 prot_Q9P212 [extracellular] + pmet_HMR_8818 [nucleus] -> 1,2-diacylglycerol-LD-TAG pool [nucleus] + D-myo-inositol-1,4,5-trisphosphate [nucleus] + H+ [nucleus]
   Genes: PLCE1

401. (No6)
   3.2051e-07 prot_Q86YW0 [extracellular] + pmet_HMR_8818 [nucleus] -> 1,2-diacylglycerol-LD-TAG pool [nucleus] + D-myo-inositol-1,4,5-trisphosphate [nucleus] + H+ [nucleus]
   Genes: PLCZ1

402. (No7)
   3.2051e-07 prot_Q01970 [extracellular] + pmet_HMR_8818 [nucleus] -> 1,2-diacylglycerol-LD-TAG pool [nucleus] + D-myo-inositol-1,4,5-trisphosphate [nucleus] + H+ [nucleus]
   Genes: PLCB3

403. (No8)
   3.2051e-07 prot_Q8N3E9 [extracellular] + pmet_HMR_8818 [nucleus] -> 1,2-diacylglycerol-LD-TAG pool [nucleus] + D-myo-inositol-1,4,5-trisphosphate [nucleus] + H+ [nucleus]
   Genes: PLCD3

404. (No9)
   3.2051e-07 prot_Q9NQ66 [extracellular] + pmet_HMR_8818 [nucleus] -> 1,2-diacylglycerol-LD-TAG pool [nucleus] + D-myo-inositol-1,4,5-trisphosphate [nucleus] + H+ [nucleus]
   Genes: ENSG00000182621

405. (No10)
   3.2051e-07 prot_P51178 [extracellular] + pmet_HMR_8818 [nucleus] -> 1,2-diacylglycerol-LD-TAG pool [nucleus] + D-myo-inositol-1,4,5-trisphosphate [nucleus] + H+ [nucleus]
   Genes: PLCD1

406. (No11)
   3.2051e-07 prot_P16885 [extracellular] + pmet_HMR_8818 [nucleus] -> 1,2-diacylglycerol-LD-TAG pool [nucleus] + D-myo-inositol-1,4,5-trisphosphate [nucleus] + H+ [nucleus]
   Genes: ENSG00000197943

407. (No2)
   0.00060106 prot_Q99755 [extracellular] + pmet_HMR_8821 [nucleus] -> ADP [nucleus] + H+ [nucleus] + phosphatidylinositol-4,5-bisphosphate [nucleus]
   Genes: PIP5K1A

408. (No3)
   0.00060106 prot_Q5T9C9 [extracellular] + pmet_HMR_8821 [nucleus] -> ADP [nucleus] + H+ [nucleus] + phosphatidylinositol-4,5-bisphosphate [nucleus]
   Genes: PIP5KL1

409. (No4)
   0.00060106 prot_O60331 [extracellular] + pmet_HMR_8821 [nucleus] -> ADP [nucleus] + H+ [nucleus] + phosphatidylinositol-4,5-bisphosphate [nucleus]
   Genes: PIP5K1C

410. (No2)
   0.00010028 prot_Q9UBF8 [extracellular] + pmet_HMR_8830 [nucleus] -> 1-phosphatidyl-1D-myo-inositol-4-phosphate [nucleus] + ADP [nucleus] + H+ [nucleus]
   Genes: PI4KB

411. (No3)
   0.00010028 prot_Q9BTU6 [extracellular] + pmet_HMR_8830 [nucleus] -> 1-phosphatidyl-1D-myo-inositol-4-phosphate [nucleus] + ADP [nucleus] + H+ [nucleus]
   Genes: PI4K2A

412. (No4)
   0.00010028 prot_P42356 [extracellular] + pmet_HMR_8830 [nucleus] -> 1-phosphatidyl-1D-myo-inositol-4-phosphate [nucleus] + ADP [nucleus] + H+ [nucleus]
   Genes: PI4KA

413. (arm)
   ATP + PI pool -> pmet_HMR_8831  (nucleus)
   Genes: PIP5K1B or PIP5K1A or PIP5KL1 or PIP5K1C

414. (No1)
   0.00060106 prot_O14986 [extracellular] + pmet_HMR_8831 [nucleus] -> 1-phosphatidyl-1D-myo-inositol-5-phosphate [nucleus] + ADP [nucleus]
   Genes: PIP5K1B

415. (arm)
   1-phosphatidyl-1D-myo-inositol-5-phosphate + ATP -> pmet_HMR_8826  (nucleus)
   Genes: PIP4K2A or PIP4K2C or PIP4K2B or ENSG00000277292

416. (No1)
   0.026455 prot_P48426 [extracellular] + pmet_HMR_8826 [nucleus] -> ADP [nucleus] + phosphatidylinositol-4,5-bisphosphate [nucleus]
   Genes: PIP4K2A

417. (No2)
   0.026455 prot_Q8TBX8 [extracellular] + pmet_HMR_8826 [nucleus] -> ADP [nucleus] + phosphatidylinositol-4,5-bisphosphate [nucleus]
   Genes: PIP4K2C

418. (No3)
   0.026455 prot_P78356 [extracellular] + pmet_HMR_8826 [nucleus] -> ADP [nucleus] + phosphatidylinositol-4,5-bisphosphate [nucleus]
   Genes: PIP4K2B

419. (No2)
   0.00060106 prot_Q99755 [extracellular] + pmet_HMR_8831 [nucleus] -> 1-phosphatidyl-1D-myo-inositol-5-phosphate [nucleus] + ADP [nucleus]
   Genes: PIP5K1A

420. (No3)
   0.00060106 prot_Q5T9C9 [extracellular] + pmet_HMR_8831 [nucleus] -> 1-phosphatidyl-1D-myo-inositol-5-phosphate [nucleus] + ADP [nucleus]
   Genes: PIP5KL1

421. (No4)
   0.00060106 prot_O60331 [extracellular] + pmet_HMR_8831 [nucleus] -> 1-phosphatidyl-1D-myo-inositol-5-phosphate [nucleus] + ADP [nucleus]
   Genes: PIP5K1C

422. (No1)
   H2O [nucleus] + PI pool [nucleus] + 3.2051e-07 prot_Q9NQ66 [extracellular] -> 1,2-diacylglycerol-LD-TAG pool [nucleus] + H+ [nucleus] + inositol-1-phosphate [nucleus]
   Genes: ENSG00000182621

423. (No2)
   2.8607e-07 prot_O15327 [extracellular] + pmet_HMR_8810 [nucleus] -> 1-phosphatidyl-1D-myo-inositol-3-phosphate [nucleus] + Pi [nucleus]
   Genes: INPP4B

424. (No2)
   7.7809e-07 prot_O75747 [extracellular] + pmet_HMR_8819 [nucleus] -> 1-phosphatidyl-1D-myo-inositol-3,4-bisphosphate [nucleus] + ADP [nucleus] + H+ [nucleus]
   Genes: PIK3C2G

425. (No2)
   2.8607e-07 prot_Q92835 [extracellular] + pmet_HMR_8808 [nucleus] -> 1-phosphatidyl-1D-myo-inositol-3,4-bisphosphate [nucleus] + Pi [nucleus]
   Genes: INPP5D

426. (No2)
   1.7361 prot_P48736 [extracellular] + pmet_HMR_8816 [nucleus] -> ADP [nucleus] + H+ [nucleus] + phosphatidylinositol-3,4,5-trisphosphate [nucleus]
   Genes: PIK3CG

427. (No3)
   1.7361 prot_P42336 [extracellular] + pmet_HMR_8816 [nucleus] -> ADP [nucleus] + H+ [nucleus] + phosphatidylinositol-3,4,5-trisphosphate [nucleus]
   Genes: PIK3CA

428. (No4)
   7.7809e-07 prot_O00329 [extracellular] + pmet_HMR_8816 [nucleus] -> ADP [nucleus] + H+ [nucleus] + phosphatidylinositol-3,4,5-trisphosphate [nucleus]
   Genes: PIK3CD